Cardiolipin Biosynthesis CL(i-14:0/15:0/21:0/a-21:0) (SMP0233075)

Organism: Homo sapiens
Category: Metabolite Pathway / Metabolic

Description:
Cardiolipin (CL) is an important component of the inner mitochondrial membrane where it constitutes about 20% of the total lipid composition. It is essential for the optimal function of numerous enzymes that are involved in mitochondrial energy metabolism (Wikipedia). Cardiolipin biosynthesis occurs mainly in the mitochondria, but there also exists an alternative synthesis route for CDP-diacylglycerol that takes place in the endoplasmic reticulum. This second route may supplement this pathway. All membrane-localized enzymes are coloured dark green in the image. First, dihydroxyacetone phosphate (or glycerone phosphate) from glycolysis is used by the cytosolic enzyme glycerol-3-phosphate dehydrogenase [NAD(+)] to synthesize sn-glycerol 3-phosphate. Second, the mitochondrial outer membrane enzyme glycerol-3-phosphate acyltransferase esterifies an acyl-group to the sn-1 position of sn-glycerol 3-phosphate to form 1-acyl-sn-glycerol 3-phosphate (lysophosphatidic acid or LPA). Third, the enzyme 1-acyl-sn-glycerol-3-phosphate acyltransferase converts LPA into phosphatidic acid (PA or 1,2-diacyl-sn-glycerol 3-phosphate) by esterifying an acyl-group to the sn-2 position of the glycerol backbone. PA is then transferred to the inner mitochondrial membrane to continue cardiolipin synthesis. Fourth, magnesium-dependent phosphatidate cytidylyltransferase catalyzes the conversion of PA into CDP-diacylglycerol. Fifth, CDP-diacylglycerol--glycerol-3-phosphate 3-phosphatidyltransferase synthesizes phosphatidylglycerophosphate (PGP). Sixth, phosphatidylglycerophosphatase and protein-tyrosine phosphatase dephosphorylates PGP to form phosphatidylglycerol (PG). Last, cardiolipin synthase catalyzes the synthesis of cardiolipin by transferring a phosphatidyl group from a second CDP-diacylglycerol to PG. It requires a divalent metal cation cofactor.

Reactions among these elements:
1. Dihydroxyacetone phosphate + NADH => Glycerol 3-phosphate + NAD; catalysed by Glycerol-3-phosphate dehydrogenase [NAD(+)], cytoplasmic (GPD1)
2. Isotetradecanoyl-CoA + Glycerol 3-phosphate => Coenzyme A + LysoPA(i-14:0/0:0); catalysed by Glycerol-3-phosphate acyltransferase (GPAM)

Proteins:
Glycerol-3-phosphate dehydrogenase [NAD(+)], cytoplasmic (GPD1, P21695); 1-Acyl-sn-glycerol-3-phosphate acyltransferase epsilon (AGPAT5, Q9NUQ2); Phosphatidate cytidylyltransferase 2 (CDS2, O95674); CDP-diacylglycerol--glycerol-3-phosphate 3-phosphatidyltransferase, mitochondrial (PGS1, Q32NB8); Phosphatidylglycerophosphatase and protein-tyrosine phosphatase 1 (PTPMT1, Q8WUK0); Cardiolipin synthase (CRLS1, Q9UJA2); Glycerol-3-phosphate acyltransferase

Genes in the diagram:
GPAM

Metabolites:
Coenzyme A; Cytidine monophosphate; Cytidine triphosphate; Dihydroxyacetone phosphate; Glycerol 3-phosphate; Hydrogen Ion; Isotetradecanoyl-CoA; LysoPA(i-14:0/0:0); NAD; NADH; Pentadecanoyl-CoA; PG(16:0/16:0); Phosphate; Pyrophosphate; Water

References:
PMID 16678169, PMID 21173190, PMID 22409430, PMID 16460752, PMID 24549054, PMID 7772607, PMID 14702039, PMID 17974005